One subsystem of Roseburia hominis A2-183 (liaochen1988/DFdynamics), a genome-scale metabolic model of Roseburia hominis: 10 reactions and 4 genes.
The model file names no subsystems; reactions are grouped by the subsystem or pathway that their identifiers have in BiGG, VMH, KEGG or MetaCyc, so a group may be only a fragment of its pathway.

1. arabinotriose arabinosidase, EC 3.2.1.55
   Arabinotriose + 2 Water => 3 L-arabinose  (extracellular)
   Genes: g.26995.CDS.527 or g.26995.CDS.2523

2. Beta-2-1 fructan degradation, extracellular, EC 3.2.1.65
   2 Water + Kestose (2 fru, 1 glc inulin-type fructo-oligosaccharide) => 2 D-Fructose + D-glucose  (extracellular)

3. Beta-2-1 fructan degradation, extracellular, EC 3.2.1.65
   4 Water + Kestopentaose (4 fru, 1 glc inulin-type fructo-oligosaccharide) => 4 D-Fructose + D-glucose  (extracellular)

4. Beta-2-1 fructan degradation, extracellular, EC 3.2.1.65
   3 Water + Kestotetraose (3 fru, 1 glc inulin-type fructo-oligosaccharide) => 3 D-Fructose + D-glucose  (extracellular)

5. a-galactosidase (stachyose), EC 3.2.1.22
   Water + Stachyose <=> D-Galactose + Raffinose  (cytoplasm)
   Genes: g.26995.CDS.1966 or g.26995.CDS.2952

6. Arabinoxylan degradation, gut microbiota specific
   Arabinoxylan, 30 xyl_D, 18 arab_L, 3 gal, 3 glc_D + 53 Water => 18 L-arabinose + 3 D-Galactose + 3 D-glucose + 30 aldehydo-D-xylose  (extracellular)

7. Galactomannan degradation, assumed extracellular
   Carob galactomannan, Gal:Man ratio 22/78. 220 gal, 780 man assumed + 999 Water => 220 D-Galactose + 780 D-Mannose  (extracellular)

8. Glucomannan degradation, assumed extracellular
   Konjac glucomannan, MW 77,500 (PMID:17962981), Man:Glc ~ 2:1. -> 286 man, 143 glc_D + 428 Water => 286 D-Galactose + 143 D-glucose  (extracellular)

9. Inulin degradation by beta-2->1-fructanase
   29 Water + Chicory inulin, 30 monosaccharide units (29 fru, 1 glc) on average => 29 D-Fructose + D-glucose  (cytoplasm)

10. Xylan degradation, assumed extracellular, EC 3.2.1.8
   527 Water + Oat spelt xylan, MW 79200 (DOI: 10.1002/masy.200551405) = 528 xyl_D => 528 aldehydo-D-xylose  (extracellular)

Subsystem: Plant polysaccharide degradation